One subsystem of S47_minglc_871_04-11-2021 (andreas-wagner-uzh/community-assembly-2022), a genome-scale metabolic model of an organism or community that the file does not name: 3 reactions.
The model file names no subsystems; reactions are grouped by the subsystem or pathway that their identifiers have in BiGG, VMH, KEGG or MetaCyc, so a group may be only a fragment of its pathway.

1. L-Glutamine racemase
   L-Glutamine <-> D-Glutamine  (cytosol)

2. D-Glutamine amidohydrolase
   H2O + D-Glutamine -> NH3 + glu-D  (cytosol)

3. D-Glutamate(D-aspartate):oxygen oxidoreductase (deaminating)
   H2O + O2 + glu-D -> NH3 + 2-Oxoglutarate + H2O2  (cytosol)

Subsystem: D-Glutamine and D-glutamate metabolism